Glutamate Metabolism in Escherichia coli str. K-12 substr. MG1655
Subsystem of his_ana (SBRG/MetPath), a genome-scale metabolic model of Escherichia coli str. K-12 substr. MG1655. It holds 6 reactions and 11 genes.

1. Glutaminase, EC 1.4.1.13, 1.4.7.1, 3.5.1.2
   L-Glutamine + H2O -> L-Glutamate + Ammonium  (periplasm)
   Genes: ansB [b2957]

2. Glutamine synthetase, EC 6.3.1.2
   ATP + L-Glutamate + Ammonium -> ADP + L-Glutamine + H+ + Phosphate  (cytosol)
   Genes: glnA [b3870] or puuA [b1297]

3. Glutaminase, EC 1.4.1.13, 1.4.7.1, 3.5.1.2
   L-Glutamine + H2O -> L-Glutamate + Ammonium  (cytosol)
   Genes: pabB [b1812] or glsA [b0485] or glsB [b1524]

4. Glutamate Decarboxylase, EC 4.1.1.15
   L-Glutamate + H+ -> 4-Aminobutanoate + CO2  (cytosol)
   Genes: gadA [b3517] or gadB [b1493]

5. Glutamate dehydrogenase (NADP), EC 1.4.1.13, 1.4.1.3, 1.4.1.4
   L-Glutamate + H2O + NADP+ <-> 2-Oxoglutarate + H+ + NADPH + Ammonium  (cytosol)
   Genes: gdhA [b1761]

6. Glutamate synthase (NADPH), EC 1.4.1.13
   2-Oxoglutarate + L-Glutamine + H+ + NADPH -> 2 L-Glutamate + NADP+  (cytosol)
   Genes: gltB [b3212] and gltD [b3213]

Genes: glnA, puuA, gadA, gadB, gdhA, pabB, glsA, glsB, ansB, gltB, gltD